One subsystem of Gut microbiome atlas model msp_0483, a genome-scale metabolic model of Veillonella sp. CAG:933 (metagenomic species pangenome msp_0483): 16 reactions.
The model file names no subsystems; reactions are grouped by the subsystem or pathway that their identifiers have in BiGG, VMH, KEGG or MetaCyc, so a group may be only a fragment of its pathway.

1. GTP 7,8-8,9-dihydrolase, EC 3.5.4.16
   H2O + GTP -> Formamidopyrimidine nucleoside triphosphate  (cytosol)

2. Formamidopyrimidine nucleoside triphosphate 7,8-8,9-dihydrolase, EC 3.5.4.16
   H2O + Formamidopyrimidine nucleoside triphosphate <-> Formate + H+ + 2,5-Diaminopyrimidine nucleoside triphosphate  (cytosol)

3. GTP 7,8-8,9-dihydrolase, EC 3.5.4.16, 6.-.-.-
   2,5-Diaminopyrimidine nucleoside triphosphate <-> 2,5-Diamino-6-(5'-triphosphoryl-3',4'-trihydroxy-2'-oxopentyl)- amino-4-oxopyrimidine  (cytosol)

4. 2-Amino-4-hydroxy-6-(erythro-1,2,3-trihydroxypropyl), EC 3.5.4.16
   2,5-Diamino-6-(5'-triphosphoryl-3',4'-trihydroxy-2'-oxopentyl)- amino-4-oxopyrimidine -> H2O + 7,8-Dihydroneopterin 3'-triphosphate  (cytosol)

5. 2-Amino-4-hydroxy-6-(erythro-1,2,3-trihydroxypropyl), EC 4.2.3.12
   7,8-Dihydroneopterin 3'-triphosphate <-> H+ + Triphosphate + 6-Pyruvoyltetrahydropterin  (cytosol)

6. 2-Amino-4-hydroxy-6-(erythro-1,2,3-trihydroxypropyl), EC 3.1.3.1
   3 H2O + 7,8-Dihydroneopterin 3'-triphosphate -> 3 Phosphate + 3 H+ + Dihydroneopterin  (cytosol)

7. 2-Amino-4-hydroxy-6-(D-erythro-1,2,3-trihydroxypropyl)-7,8-, EC 4.1.2.25
   Dihydroneopterin <-> Glycolaldehyde + 6-hydroxymethyl dihydropterin  (cytosol)

8. 2-Amino-4-hydroxy-6-hydroxymethyl-7,8-dihydropteridine:4-, EC 2.5.1.15
   ABEE + 6-hydroxymethyl dihydropterin -> H2O + Dihydropteroate  (cytosol)

9. 7,8-dihydropteroate:L-glutamate ligase (ADP-forming), EC 6.3.2.12, 6.3.2.17
   ATP + L-Glutamate + Dihydropteroate -> ADP + Phosphate + H+ + Dihydrofolate  (cytosol)

10. ATP:2-amino-4-hydroxy-6-hydroxymethyl-7,8-dihydropteridine, EC 2.7.6.3
   ATP + 6-hydroxymethyl dihydropterin -> AMP + 2-Amino-4-hydroxy-6-hydroxymethyl-7-8-dihydropteridinediphosphate  (cytosol)

11. 2-Amino-4-hydroxy-6-hydroxymethyl-7,8-dihydropteridine-, EC 2.5.1.15
   ABEE + 2-Amino-4-hydroxy-6-hydroxymethyl-7-8-dihydropteridinediphosphate -> PPi + Dihydropteroate  (cytosol)

12. chorismate:L-glutamine aminotransferase, EC 2.6.1.85
   L-Glutamine + Chorismate -> L-Glutamate + ADC  (cytosol)

13. Tetrahydrofolate:L-glutamate gamma-ligase (ADP-forming), EC 6.3.2.17
   ATP + L-Glutamate + Tetrahydrofolate -> ADP + Phosphate + H+ + THF-L-glutamate  (cytosol)

14. 4-amino-4-deoxychorismate pyruvate-lyase, EC 4.1.3.38
   ADC -> Pyruvate + H+ + ABEE  (cytosol)

15. NADH:6,7-dihydropteridine oxidoreductase, EC 1.5.1.34
   NADH + H+ + Dihydrobiopterin -> NAD + Tetrahydrobiopterin  (cytosol)

16. NADPH:6,7-dihydropteridine oxidoreductase, EC 1.5.1.34
   NADPH + H+ + Dihydrobiopterin -> NADP + Tetrahydrobiopterin  (cytosol)

Subsystem: Folate biosynthesis